A KEGG organism pathway
Organism: Myxococcus virescens (Prokaryotes > Bacteria > Myxococcota > Myxococcus)
Genes are placed on KEGG's reference pathway by orthology. The organism may not use every step.
Only part of this genome's gene assignments is listed here. (part 2 of 4)

[Reaction sequence 23 (genes listed for only part of it)]
(2) L-Glutamyl-tRNA(Glu) <=> (S)-4-Amino-5-oxopentanoate. L-Glutamyl-tRNA(Glu) + NADPH + H+ <=> (S)-4-Amino-5-oxopentanoate + tRNA(Glu) + NADP+ (R04109, EC 1.2.1.70). Catalysed by glutamyl-tRNA reductase: hemA (ACN6A1_23150).
(3) (S)-4-Amino-5-oxopentanoate <=> 5-Aminolevulinate. Reaction R02272.
(4) 5-Aminolevulinate <=> Porphobilinogen. 2 5-Aminolevulinate <=> Porphobilinogen + 2 H2O (R00036, EC 4.2.1.24). Catalysed by porphobilinogen synthase: hemB (ACN6A1_16095).
(5) Porphobilinogen <=> Hydroxymethylbilane. 4 Porphobilinogen + H2O <=> Hydroxymethylbilane + 4 Ammonia (R00084, EC 2.5.1.61). Catalysed by hydroxymethylbilane synthase: hemC (ACN6A1_23145).
(6) Hydroxymethylbilane <=> Uroporphyrinogen III. Reaction R03165.
(7) Uroporphyrinogen III <=> Coproporphyrinogen III. Uroporphyrinogen III <=> Coproporphyrinogen III + 4 CO2 (R03197, EC 4.1.1.37). Catalysed by uroporphyrinogen decarboxylase: hemE (ACN6A1_09850).
(8) Coproporphyrinogen III <=> Protoporphyrinogen IX. Coproporphyrinogen III + Oxygen <=> Protoporphyrinogen IX + 2 CO2 + 2 H2O (R03220, EC 1.3.3.3). Catalysed by coproporphyrinogen III oxidase: hemF (ACN6A1_02865).
(9) Protoporphyrinogen IX <=> Protoporphyrin. Protoporphyrinogen IX + 3 Oxygen <=> Protoporphyrin + 3 Hydrogen peroxide (R03222, EC 1.3.3.4). Catalysed by protoporphyrinogen/coproporphyrinogen III oxidase: hemG (ACN6A1_30465).
(10) Protoporphyrin <=> Heme. Protoporphyrin + Fe2+ <=> Heme + 2 H+ (R00310, EC 4.98.1.1). Catalysed by protoporphyrin/coproporphyrin ferrochelatase: hemH (ACN6A1_29225).

[Reaction sequence 24 (genes listed for only part of it)]
(1) L-Glutamyl-tRNA(Glu) <=> (S)-4-Amino-5-oxopentanoate. Reaction R04109 (hemA), as in step 2 of reaction sequence 23.
(2) (S)-4-Amino-5-oxopentanoate <=> 5-Aminolevulinate. Reaction R02272.
(3) 5-Aminolevulinate <=> Porphobilinogen. Reaction R00036 (hemB), as in step 4 of reaction sequence 23.
(4) Porphobilinogen <=> Hydroxymethylbilane. Reaction R00084 (hemC), as in step 5 of reaction sequence 23.
(5) Hydroxymethylbilane <=> Uroporphyrinogen III. Reaction R03165.
(6) Uroporphyrinogen III <=> Coproporphyrinogen III. Reaction R03197 (hemE), as in step 7 of reaction sequence 23.
(7) Coproporphyrinogen III <=> Coproporphyrin III. Coproporphyrinogen III + 3 Oxygen <=> Coproporphyrin III + 3 Hydrogen peroxide (R04178, EC 1.3.3.15). Catalysed by protoporphyrinogen/coproporphyrinogen III oxidase: hemG.
(8) Coproporphyrin III <=> Fe-coproporphyrin III. Fe-coproporphyrin III + 2 H+ <=> Coproporphyrin III + Fe2+ (R11329, EC 4.99.1.9). Catalysed by protoporphyrin/coproporphyrin ferrochelatase: hemH.
(9) Fe-coproporphyrin III <=> Heme. Reaction R11522.

[Reaction sequence 25 (genes listed for only part of it)]
(1) L-Tryptophan <=> L-Formylkynurenine. L-Tryptophan + Oxygen <=> L-Formylkynurenine (R00678, EC 1.13.11.11). Catalysed by tryptophan 2,3-dioxygenase: ACN6A1_33085.
(2) L-Formylkynurenine <=> L-Kynurenine. Reaction R01959.
(3) L-Kynurenine <=> 3-Hydroxy-L-kynurenine. Reaction R01960.
(4) 3-Hydroxy-L-kynurenine <=> 3-Hydroxyanthranilate. 3-Hydroxy-L-kynurenine + H2O <=> 3-Hydroxyanthranilate + L-Alanine (R02668, EC 3.7.1.3). Catalysed by kynureninase: kynU (ACN6A1_32110).
(5) 3-Hydroxyanthranilate <=> 2-Amino-3-carboxymuconate semialdehyde. 3-Hydroxyanthranilate + Oxygen <=> 2-Amino-3-carboxymuconate semialdehyde (R02665, EC 1.13.11.6). Catalysed by 3-hydroxyanthranilate 3,4-dioxygenase: nbaC (ACN6A1_32100).
(6) 2-Amino-3-carboxymuconate semialdehyde <=> Quinolinate. Quinolinate + H2O <=> 2-Amino-3-carboxymuconate semialdehyde (R04293). Non-enzymatic.
(7) Quinolinate <=> Nicotinate D-ribonucleotide. Nicotinate D-ribonucleotide + Diphosphate + CO2 <=> Quinolinate + 5-Phospho-alpha-D-ribose 1-diphosphate (R03348, EC 2.4.2.19). Catalysed by nicotinate-nucleotide pyrophosphorylase (carboxylating): nadC (ACN6A1_14275).
(8) Nicotinate D-ribonucleotide <=> Deamino-NAD+. ATP + Nicotinate D-ribonucleotide <=> Diphosphate + Deamino-NAD+ (R03005, EC 2.7.7.18). Catalysed by nicotinate-nucleotide adenylyltransferase: nadD (ACN6A1_15635).
(9) Deamino-NAD+ <=> NAD+. ATP + Deamino-NAD+ + L-Glutamine + H2O <=> AMP + Diphosphate + NAD+ + L-Glutamate (R00257, EC 6.3.5.1). Catalysed by NAD+ synthase (glutamine-hydrolysing): nadE (ACN6A1_02395).

[Reaction sequence 26 (genes listed for only part of it)]
(1) UDP-N-acetyl-alpha-D-glucosamine <=> UDP-3-O-(3-hydroxytetradecanoyl)-N-acetylglucosamine. (3R)-3-Hydroxytetradecanoyl-[acyl-carrier protein] + UDP-N-acetyl-alpha-D-glucosamine <=> Acyl-carrier protein + UDP-3-O-(3-hydroxytetradecanoyl)-N-acetylglucosamine (R04567, EC 2.3.1.129). Catalysed by UDP-N-acetylglucosamine acyltransferase: lpxA (ACN6A1_12985).
(2) UDP-3-O-(3-hydroxytetradecanoyl)-N-acetylglucosamine <=> UDP-3-O-(3-hydroxytetradecanoyl)-D-glucosamine. UDP-3-O-(3-hydroxytetradecanoyl)-N-acetylglucosamine + H2O <=> UDP-3-O-(3-hydroxytetradecanoyl)-D-glucosamine + Acetate (R04587, EC 3.5.1.108). Catalysed by UDP-3-O-[3-hydroxymyristoyl] N-acetylglucosamine deacetylase: lpxC (ACN6A1_11875).
(3) UDP-3-O-(3-hydroxytetradecanoyl)-D-glucosamine <=> UDP-2,3-bis(3-hydroxytetradecanoyl)glucosamine. UDP-3-O-(3-hydroxytetradecanoyl)-D-glucosamine + (3R)-3-Hydroxytetradecanoyl-[acyl-carrier protein] <=> UDP-2,3-bis(3-hydroxytetradecanoyl)glucosamine + Acyl-carrier protein (R04550, EC 2.3.1.191). Catalysed by UDP-3-O-[3-hydroxymyristoyl] glucosamine N-acyltransferase: lpxD (ACN6A1_12975).
(4) UDP-2,3-bis(3-hydroxytetradecanoyl)glucosamine <=> Lipid X. Reaction R04549.
(5) UDP-2,3-bis(3-hydroxytetradecanoyl)glucosamine + Lipid X <=> Lipid A disaccharide. UDP-2,3-bis(3-hydroxytetradecanoyl)glucosamine + Lipid X <=> UDP + Lipid A disaccharide (R04606, EC 2.4.1.182). Catalysed by lipid-A-disaccharide synthase: lpxB (ACN6A1_13035).
(6) Lipid A disaccharide <=> 2,3,2'3'-Tetrakis(3-hydroxytetradecanoyl)-D-glucosaminyl-1,6-beta-D-glucosamine 1,4'-bisphosphate. ATP + Lipid A disaccharide <=> ADP + 2,3,2'3'-Tetrakis(3-hydroxytetradecanoyl)-D-glucosaminyl-1,6-beta-D-glucosamine 1,4'-bisphosphate (R04657, EC 2.7.1.130). Catalysed by tetraacyldisaccharide 4'-kinase: lpxK (ACN6A1_13070).
(7) 2,3,2'3'-Tetrakis(3-hydroxytetradecanoyl)-D-glucosaminyl-1,6-beta-D-glucosamine 1,4'-bisphosphate <=> 3-Deoxy-D-manno-octulosonyl-lipid IV(A). Reaction R04658.
(8) 3-Deoxy-D-manno-octulosonyl-lipid IV(A) <=> KDO2-lipid IVA. Reaction R05074.
(9) KDO2-lipid IVA <=> Lauroyl-KDO2-lipid IV(A). Reaction R05146.
(10) Lauroyl-KDO2-lipid IV(A) <=> KDO2-lipid A. Reaction R05075.

[Reaction sequence 27 (genes listed for only part of it)]
(1) L-Aspartate <=> 4-Phospho-L-aspartate. Reaction R00480 (ACN6A1_12300, thrA), as in step 1 of reaction sequence 3.
(2) 4-Phospho-L-aspartate <=> L-Aspartate 4-semialdehyde. Reaction R02291 (asd, ACN6A1_23620), as in step 2 of reaction sequence 3.
(3) L-Aspartate 4-semialdehyde <=> L-Homoserine. L-Homoserine + NAD+ <=> L-Aspartate 4-semialdehyde + NADH + H+ (R01773, EC 1.1.1.3). Catalysed by bifunctional aspartokinase / homoserine dehydrogenase 1: thrA. Alternatively: L-Homoserine + NADP+ <=> L-Aspartate 4-semialdehyde + NADPH + H+ (R01775, EC 1.1.1.3). Catalysed by bifunctional aspartokinase / homoserine dehydrogenase 1: thrA.
(4) L-Homoserine <=> O-Succinyl-L-homoserine. Reaction R01777.
(5) O-Succinyl-L-homoserine <=> L-Cystathionine. Reaction R03260.
(6) From the product of step 3: L-Homoserine <=> O-Phospho-L-homoserine. Reaction R01771.
(7) O-Phospho-L-homoserine <=> L-Cystathionine. Reaction R13363.
(8) L-Cystathionine <=> L-Homocysteine. Reaction R01286.
(9) L-Homocysteine <=> L-Methionine. 5-Methyltetrahydrofolate + L-Homocysteine <=> Tetrahydrofolate + L-Methionine (R00946, EC 2.1.1.13). Catalysed by 5-methyltetrahydrofolate--homocysteine methyltransferase: metH (ACN6A1_26365).

[Reaction sequence 28 (genes listed for only part of it)]
(1) ADP <=> dADP. Reaction R02017.
(2) dADP <=> dATP. ATP + dADP <=> ADP + dATP (R01137, EC 2.7.4.6). Catalysed by nucleoside-diphosphate kinase: ndk.
(3) New starting compound: GDP <=> dGDP. Reaction R02019.
(4) dGDP <=> dGTP. ATP + dGDP <=> ADP + dGTP (R01857, EC 2.7.4.6). Catalysed by nucleoside-diphosphate kinase: ndk.
(5) New starting compound: CDP <=> dCDP. Reaction R02024.
(6) dCDP <=> dCTP. ATP + dCDP <=> ADP + dCTP (R02326, EC 2.7.4.6). Catalysed by nucleoside-diphosphate kinase: ndk.
(7) New starting compound: UDP <=> dUDP. Reaction R02018.
(8) dUDP <=> dUTP. Reaction R02331 (ndk), as in step 2 of reaction sequence 14.

[Reaction sequence 29 (genes listed for only part of it)]
(1) D-Erythrose 4-phosphate <=> 4-Phospho-D-erythronate. Reaction R01825.
(2) 4-Phospho-D-erythronate <=> 2-Oxo-3-hydroxy-4-phosphobutanoate. Reaction R04210.
(3) 2-Oxo-3-hydroxy-4-phosphobutanoate <=> O-Phospho-4-hydroxy-L-threonine. O-Phospho-4-hydroxy-L-threonine + 2-Oxoglutarate <=> 2-Oxo-3-hydroxy-4-phosphobutanoate + L-Glutamate (R05085, EC 2.6.1.52). Catalysed by phosphoserine aminotransferase: serC.
(4) O-Phospho-4-hydroxy-L-threonine <=> 2-Amino-3-oxo-4-phosphonooxybutyrate. O-Phospho-4-hydroxy-L-threonine + NAD+ <=> 2-Amino-3-oxo-4-phosphonooxybutyrate + NADH + H+ (R05681, EC 1.1.1.262). Catalysed by 4-hydroxythreonine-4-phosphate dehydrogenase: pdxA (ACN6A1_34325).
(5) 2-Amino-3-oxo-4-phosphonooxybutyrate <=> 3-Amino-2-oxopropyl phosphate. 2-Amino-3-oxo-4-phosphonooxybutyrate <=> 3-Amino-2-oxopropyl phosphate + CO2 (R07406, EC 1.1.1.262). Catalysed by 4-hydroxythreonine-4-phosphate dehydrogenase: pdxA.
(6) 3-Amino-2-oxopropyl phosphate <=> Pyridoxine phosphate. Reaction R05838.
(7) Pyridoxine phosphate <=> Pyridoxal phosphate. Pyridoxine phosphate + Oxygen <=> Hydrogen peroxide + Pyridoxal phosphate (R00278, EC 1.4.3.5). Catalysed by pyridoxamine 5'-phosphate oxidase: pdxH (ACN6A1_30455).

[Reaction sequence 30 (genes listed for only part of it)]
(1) GTP <=> (8S)-3',8-Cyclo-7,8-dihydroguanosine 5'-triphosphate. GTP + S-Adenosyl-L-methionine + Reduced acceptor <=> (8S)-3',8-Cyclo-7,8-dihydroguanosine 5'-triphosphate + 5'-Deoxyadenosine + L-Methionine + Acceptor (R09394, EC 4.1.99.22). Catalysed by GTP 3',8-cyclase: moaA (ACN6A1_15400).
(2) (8S)-3',8-Cyclo-7,8-dihydroguanosine 5'-triphosphate <=> Precursor Z. (8S)-3',8-Cyclo-7,8-dihydroguanosine 5'-triphosphate + H2O <=> Precursor Z + Diphosphate (R11372, EC 4.6.1.17). Catalysed by cyclic pyranopterin monophosphate synthase: moaC (ACN6A1_26430).
(3) Precursor Z <=> Molybdopterin. Precursor Z + 2 Thiocarboxy-[sulfur-carrier protein] <=> Molybdopterin + 2 Sulfur-carrier protein (R09395, EC 2.8.1.12). Catalysed by MoaE-MoaD fusion protein: moaD (ACN6A1_23600).
(4) Molybdopterin <=> Adenylated molybdopterin. ATP + Molybdopterin <=> Diphosphate + Adenylated molybdopterin (R09726, EC 2.7.7.75). Catalysed by molybdopterin adenylyltransferase: ACN6A1_22630.
(5) Adenylated molybdopterin <=> Molybdoenzyme molybdenum cofactor. Reaction R09735.

[Reaction sequence 31 (genes listed for only part of it)]
(1) UMP <=> UDP. ATP + UMP <=> ADP + UDP (R00158, EC 2.7.4.22). Catalysed by uridylate kinase: pyrH (ACN6A1_10005).
(2) UDP <=> UTP. ATP + UDP <=> ADP + UTP (R00156, EC 2.7.4.6). Catalysed by nucleoside-diphosphate kinase: ndk.
(3) UTP <=> CTP. Reaction R00571 or R00573.
(4) CTP <=> CDP. ATP + CDP <=> ADP + CTP (R00570, EC 2.7.4.6). Catalysed by nucleoside-diphosphate kinase: ndk.

[Reaction sequence 32 (genes listed for only part of it)]
(1) L-Arginine <=> Agmatine. L-Arginine <=> Agmatine + CO2 (R00566, EC 4.1.1.19). Catalysed by arginine decarboxylase: speA (ACN6A1_22705).
(2) Agmatine <=> Putrescine. Agmatine + H2O <=> Putrescine + Urea (R01157, EC 3.5.3.11). Catalysed by agmatinase: ACN6A1_14415.
(3) New starting compound: S-Adenosyl-L-methionine <=> S-Adenosylmethioninamine. S-Adenosyl-L-methionine + H+ <=> S-Adenosylmethioninamine + CO2 (R00178, EC 4.1.1.50). Catalysed by S-adenosylmethionine decarboxylase: speD (ACN6A1_30795).
(4) S-Adenosylmethioninamine + Putrescine <=> Spermidine. Reaction R01920.

[Reaction sequence 33 (genes listed for only part of it)]
(1) Tetrahydrofolate <=> 5,10-Methylenetetrahydrofolate. 5,10-Methylenetetrahydrofolate + Glycine + H2O <=> Tetrahydrofolate + L-Serine (R00945, EC 2.1.2.1). Catalysed by glycine hydroxymethyltransferase: glyA (ACN6A1_12760).
(2) 5,10-Methylenetetrahydrofolate <=> 5,10-Methenyltetrahydrofolate. 5,10-Methylenetetrahydrofolate + NADP+ <=> 5,10-Methenyltetrahydrofolate + NADPH (R01220, EC 1.5.1.5). Catalysed by methylenetetrahydrofolate dehydrogenase (NADP+) / methenyltetrahydrofolate cyclohydrolase: folD (ACN6A1_21255), folD (ACN6A1_25265).
(3) 5,10-Methenyltetrahydrofolate <=> 10-Formyltetrahydrofolate. 5,10-Methenyltetrahydrofolate + H2O <=> 10-Formyltetrahydrofolate + H+ (R01655, EC 3.5.4.9). Catalysed by methylenetetrahydrofolate dehydrogenase (NADP+) / methenyltetrahydrofolate cyclohydrolase: folD.
(4) 10-Formyltetrahydrofolate <=> Tetrahydrofolate. Reaction R00943.

[Reaction sequence 34 (genes listed for only part of it)]
(1) L-Histidine <=> Urocanate. L-Histidine <=> Urocanate + Ammonia (R01168, EC 4.3.1.3). Catalysed by histidine ammonia-lyase: hutH (ACN6A1_19095).
(2) Urocanate <=> 4-Imidazolone-5-propanoate. 4-Imidazolone-5-propanoate <=> Urocanate + H2O (R02914, EC 4.2.1.49). Catalysed by urocanate hydratase: hutU (ACN6A1_14825).
(3) 4-Imidazolone-5-propanoate <=> N-Formimino-L-glutamate. 4-Imidazolone-5-propanoate + H2O <=> N-Formimino-L-glutamate (R02288, EC 3.5.2.7). Catalysed by imidazolonepropionase: hutI (ACN6A1_14815).
(4) N-Formimino-L-glutamate <=> N-Formyl-L-glutamate. Reaction R02286.
(5) N-Formyl-L-glutamate <=> L-Glutamate. Reaction R00525.

[Reaction sequence 35 (genes listed for only part of it)]
(1) L-Valine <=> 3-Methyl-2-oxobutanoic acid. Reaction R01214.
(2) 3-Methyl-2-oxobutanoic acid <=> 2-Dehydropantoate. 5,10-Methylenetetrahydrofolate + 3-Methyl-2-oxobutanoic acid + H2O <=> Tetrahydrofolate + 2-Dehydropantoate (R01226, EC 2.1.2.11). Catalysed by 3-methyl-2-oxobutanoate hydroxymethyltransferase: panB (ACN6A1_25915).
(3) 2-Dehydropantoate <=> (R)-Pantoate. Reaction R02472.
(4) New starting compound: L-Aspartate <=> beta-Alanine. L-Aspartate <=> beta-Alanine + CO2 (R00489, EC 4.1.1.11). Catalysed by aspartate 1-decarboxylase: panD (ACN6A1_02500).
(5) (R)-Pantoate + beta-Alanine <=> Pantothenate. ATP + (R)-Pantoate + beta-Alanine <=> AMP + Diphosphate + Pantothenate (R02473, EC 6.3.2.1). Catalysed by pantoate--beta-alanine ligase: panC (ACN6A1_25910).

[Reaction sequence 36 (genes listed for only part of it)]
(1) Pimeloyl-[acyl-carrier protein] <=> 8-Amino-7-oxononanoate. Reaction R10124.
(2) New starting compound: Pimeloyl-CoA <=> 8-Amino-7-oxononanoate. Reaction R03210.
(3) 8-Amino-7-oxononanoate <=> 7,8-Diaminononanoate. S-Adenosyl-L-methionine + 8-Amino-7-oxononanoate <=> S-Adenosyl-4-methylthio-2-oxobutanoate + 7,8-Diaminononanoate (R03231, EC 2.6.1.62). Catalysed by adenosylmethionine---8-amino-7-oxononanoate aminotransferase: bioA (ACN6A1_35025).
(4) 7,8-Diaminononanoate <=> Dethiobiotin. ATP + 7,8-Diaminononanoate + CO2 <=> ADP + Orthophosphate + Dethiobiotin (R03182, EC 6.3.3.3). Catalysed by dethiobiotin synthetase: bioD (ACN6A1_30580).
(5) Dethiobiotin <=> Biotin. Dethiobiotin + Sulfur donor + 2 S-Adenosyl-L-methionine + 2 e- + 2 H+ <=> Biotin + 2 L-Methionine + 2 5'-Deoxyadenosine (R01078, EC 2.8.1.6). Catalysed by biotin synthase: bioB (ACN6A1_30590).

[Reaction sequence 37 (genes listed for only part of it)]
(1) Ammonia <=> L-Glutamine. Reaction R00253.
(2) L-Glutamine <=> Carbamoyl phosphate. 2 ATP + L-Glutamine + HCO3- + H2O <=> 2 ADP + Orthophosphate + L-Glutamate + Carbamoyl phosphate (R00575, EC 6.3.5.5). Catalysed by carbamoyl-phosphate synthase large subunit: carB (ACN6A1_19470); carbamoyl-phosphate synthase small subunit: carA (ACN6A1_18860).
(3) Carbamoyl phosphate <=> L-Citrulline. Reaction R01398.
(4) L-Citrulline <=> N-(L-Arginino)succinate. ATP + L-Citrulline + L-Aspartate <=> AMP + Diphosphate + N-(L-Arginino)succinate (R01954, EC 6.3.4.5). Catalysed by argininosuccinate synthase: argG (ACN6A1_11135).
(5) N-(L-Arginino)succinate <=> L-Arginine. N-(L-Arginino)succinate <=> Fumarate + L-Arginine (R01086, EC 4.3.2.1). Catalysed by argininosuccinate lyase: argH (ACN6A1_11140).
(6) L-Arginine <=> CO2 + Ammonia. Reaction R13308.

[Reaction sequence 38 (genes listed for only part of it)]
(1) L-Methionine <=> S-Adenosyl-L-methionine. Orthophosphate + Diphosphate + S-Adenosyl-L-methionine <=> ATP + L-Methionine + H2O (R00177, EC 2.5.1.6). Catalysed by S-adenosylmethionine synthetase: metK (ACN6A1_04035).
(2) S-Adenosyl-L-methionine <=> S-Adenosyl-L-homocysteine. Reaction R04858.
(3) S-Adenosyl-L-homocysteine <=> L-Homocysteine. S-Adenosyl-L-homocysteine + H2O <=> Adenosine + L-Homocysteine (R00192, EC 3.13.2.1). Catalysed by adenosylhomocysteinase: ahcY (ACN6A1_04040).
(4) L-Serine + L-Homocysteine <=> L-Cystathionine. Reaction R01290.

[Reaction sequence 39 (genes listed for only part of it)]
(1) IMP <=> Xanthosine 5'-phosphate. Reaction R01130.
(2) Xanthosine 5'-phosphate <=> GMP. Reaction R01230 or R01231.
(3) GMP <=> GDP. ATP + GMP <=> ADP + GDP (R00332, EC 2.7.4.8). Catalysed by guanylate kinase: gmk (ACN6A1_13100).
(4) GDP <=> GTP. ATP + GDP <=> ADP + GTP (R00330, EC 2.7.4.6). Catalysed by nucleoside-diphosphate kinase: ndk.

[Reaction sequence 40 (genes listed for only part of it)]
(1) GMP <=> Guanosine. GMP + H2O <=> Guanosine + Orthophosphate (R01227, EC 3.1.3.5). Catalysed by 5'/3'-nucleotidase: surE (ACN6A1_14315).
(2) Guanosine <=> Guanine. Guanosine + Orthophosphate <=> Guanine + alpha-D-Ribose 1-phosphate (R02147, EC 2.4.2.1). Catalysed by purine-nucleoside phosphorylase: deoD (ACN6A1_24875).
(3) Guanine <=> Xanthine. Reaction R01676.
(4) Xanthine <=> Urate. Reaction R02103 or R02107.

[Reaction sequence 41 (genes listed for only part of it)]
(1) Lycopene <=> gamma-Carotene (R05341, EC 5.5.1.19). Catalysed by lycopene beta-cyclase: ACN6A1_32185.
(2) gamma-Carotene <=> beta-Carotene (R03824, EC 5.5.1.19). Catalysed by lycopene beta-cyclase: ACN6A1_32185.
(3) beta-Carotene => beta-Cryptoxanthin. Reaction R07558.
(4) beta-Cryptoxanthin => Zeaxanthin. Reaction R07559.

[Further reactions]
- Acetyl-[acyl-carrier protein] + Malonyl-[acyl-carrier protein] <=> Acetoacetyl-[acp]. Acetyl-[acyl-carrier protein] + Malonyl-[acyl-carrier protein] <=> Acetoacetyl-[acp] + CO2 + Acyl-carrier protein (R04355, EC 2.3.1.179, 2.3.1.41). Catalysed by 3-oxoacyl-[acyl-carrier-protein] synthase I: ACN6A1_27930; 3-oxoacyl-[acyl-carrier-protein] synthase II: fabF (ACN6A1_12750).
- Butyryl-[acp] + Malonyl-[acyl-carrier protein] <=> 3-Oxohexanoyl-[acp]. Butyryl-[acp] + Malonyl-[acyl-carrier protein] <=> 3-Oxohexanoyl-[acp] + CO2 + Acyl-carrier protein (R04952, EC 2.3.1.179, 2.3.1.41). Catalysed by 3-oxoacyl-[acyl-carrier-protein] synthase I: ACN6A1_27930; 3-oxoacyl-[acyl-carrier-protein] synthase II: fabF.
- Hexanoyl-[acp] + Malonyl-[acyl-carrier protein] <=> 3-Oxooctanoyl-[acp]. Hexanoyl-[acp] + Malonyl-[acyl-carrier protein] <=> 3-Oxooctanoyl-[acp] + CO2 + Acyl-carrier protein (R04957, EC 2.3.1.179, 2.3.1.41). Catalysed by 3-oxoacyl-[acyl-carrier-protein] synthase I: ACN6A1_27930; 3-oxoacyl-[acyl-carrier-protein] synthase II: fabF.
- Octanoyl-[acp] + Malonyl-[acyl-carrier protein] <=> 3-Oxodecanoyl-[acp]. Octanoyl-[acp] + Malonyl-[acyl-carrier protein] <=> 3-Oxodecanoyl-[acp] + CO2 + Acyl-carrier protein (R04960, EC 2.3.1.179, 2.3.1.41). Catalysed by 3-oxoacyl-[acyl-carrier-protein] synthase I: ACN6A1_27930; 3-oxoacyl-[acyl-carrier-protein] synthase II: fabF.
- Decanoyl-[acp] + Malonyl-[acyl-carrier protein] <=> 3-Oxododecanoyl-[acp]. Decanoyl-[acp] + Malonyl-[acyl-carrier protein] <=> 3-Oxododecanoyl-[acp] + CO2 + Acyl-carrier protein (R04963, EC 2.3.1.179, 2.3.1.41). Catalysed by 3-oxoacyl-[acyl-carrier-protein] synthase I: ACN6A1_27930; 3-oxoacyl-[acyl-carrier-protein] synthase II: fabF.
- Dodecanoyl-[acyl-carrier protein] + Malonyl-[acyl-carrier protein] <=> 3-Oxotetradecanoyl-[acp]. Dodecanoyl-[acyl-carrier protein] + Malonyl-[acyl-carrier protein] <=> 3-Oxotetradecanoyl-[acp] + CO2 + Acyl-carrier protein (R04726, EC 2.3.1.179, 2.3.1.41). Catalysed by 3-oxoacyl-[acyl-carrier-protein] synthase I: ACN6A1_27930; 3-oxoacyl-[acyl-carrier-protein] synthase II: fabF.
- Tetradecanoyl-[acp] + Malonyl-[acyl-carrier protein] <=> 3-Oxohexadecanoyl-[acp]. Tetradecanoyl-[acp] + Malonyl-[acyl-carrier protein] <=> 3-Oxohexadecanoyl-[acp] + CO2 + Acyl-carrier protein (R04968, EC 2.3.1.179, 2.3.1.41). Catalysed by 3-oxoacyl-[acyl-carrier-protein] synthase I: ACN6A1_27930; 3-oxoacyl-[acyl-carrier-protein] synthase II: fabF.
- Acetyl-CoA <=> Malonyl-CoA. ATP + Acetyl-CoA + HCO3- <=> ADP + Orthophosphate + Malonyl-CoA (R00742, EC 6.4.1.2). Catalysed by acetyl-CoA carboxylase carboxyl transferase subunit beta: accD (ACN6A1_22895).
- 3-Oxopropanoate <=> 3-Hydroxypropanoate. 3-Hydroxypropanoate + NADP+ <=> 3-Oxopropanoate + NADPH + H+ (R09289, EC 1.1.1.-). Catalysed by 3-hydroxy acid dehydrogenase / malonic semialdehyde reductase: ydfG (ACN6A1_02305).
- (3S)-Citramalyl-CoA <=> Acetyl-CoA + Pyruvate (R00237, EC 4.1.3.25). Catalysed by (S)-citramalyl-CoA lyase: ACN6A1_16360.
- Long-chain trans-2-enoyl-[acyl-carrier protein] => Long-chain acyl-[acyl-carrier protein]. Long-chain acyl-[acyl-carrier protein] + NAD+ <=> Long-chain trans-2-enoyl-[acyl-carrier protein] + NADH + H+ (R13261, EC 1.3.1.118). Catalysed by meromycolic acid enoyl-[acyl-carrier protein] reductase: fabI (ACN6A1_06725).
- Very-long-chain trans-2-enoyl-[acyl-carrier protein] => Very-long-chain acyl-[acyl-carrier protein]. Very-long-chain acyl-[acyl-carrier protein] + NAD+ <=> Very-long-chain trans-2-enoyl-[acyl-carrier protein] + NADH + H+ (R13265, EC 1.3.1.118). Catalysed by meromycolic acid enoyl-[acyl-carrier protein] reductase: fabI.
- Ultra-long-chain mono-unsaturated trans-2-enoyl-[acyl-carrier protein] <=> Ultra-long-chain mono-unsaturated acyl-[acyl-carrier protein]. Ultra-long-chain mono-unsaturated acyl-[acyl-carrier protein] + NAD+ <=> Ultra-long-chain mono-unsaturated trans-2-enoyl-[acyl-carrier protein] + NADH + H+ (R13269, EC 1.3.1.118). Catalysed by meromycolic acid enoyl-[acyl-carrier protein] reductase: fabI.
- Ultra-long-chain di-unsaturated trans-2-enoyl-[acyl-carrier protein] <=> Ultra-long-chain di-unsaturated acyl-[acyl-carrier protein]. Ultra-long-chain di-unsaturated acyl-[acyl-carrier protein] + NAD+ <=> Ultra-long-chain di-unsaturated trans-2-enoyl-[acyl-carrier protein] + NADH + H+ (R13273, EC 1.3.1.118). Catalysed by meromycolic acid enoyl-[acyl-carrier protein] reductase: fabI.
- 2-Hydroxymuconate semialdehyde <=> 2-Hydroxymuconate. 2-Hydroxymuconate semialdehyde + NAD+ + H2O <=> 2-Hydroxymuconate + NADH + H+ (R02762, EC 1.2.1.85). Catalysed by aminomuconate-semialdehyde/2-hydroxymuconate-6-semialdehyde dehydrogenase: ACN6A1_32090.
- 2-Hydroxy-5-methyl-cis,cis-muconic semialdehyde <=> 2-Hydroxy-5-methyl-cis,cis-muconate. 2-Hydroxy-5-methyl-cis,cis-muconic semialdehyde + NAD+ + H2O <=> 2-Hydroxy-5-methyl-cis,cis-muconate + NADH + H+ (R05353, EC 1.2.1.85). Catalysed by aminomuconate-semialdehyde/2-hydroxymuconate-6-semialdehyde dehydrogenase: ACN6A1_32090.
- 2-Oxoglutarate <=> L-Glutamate. L-Glutamate + NADP+ + H2O <=> 2-Oxoglutarate + Ammonia + NADPH + H+ (R00248, EC 1.4.1.3). Catalysed by glutamate dehydrogenase (NAD(P)+): ACN6A1_14905.
- D-Fructose 1,6-bisphosphate <=> D-Fructose 6-phosphate. D-Fructose 1,6-bisphosphate + H2O <=> D-Fructose 6-phosphate + Orthophosphate (R00762, EC 3.1.3.11). Catalysed by fructose-1,6-bisphosphatase II: glpX (ACN6A1_14290).
- 7,8-Dihydroneopterin 3'-triphosphate <=> 7,8-Dihydroneopterin. 7,8-Dihydroneopterin 3'-triphosphate + 3 H2O <=> 7,8-Dihydroneopterin + 3 Orthophosphate (R04620, EC 3.1.3.1). Catalysed by alkaline phosphatase D: ACN6A1_29970.
- 6-(Hydroxymethyl)-7,8-dihydropterin <=> 6-Hydroxymethyl-7,8-dihydropterin diphosphate. ATP + 6-(Hydroxymethyl)-7,8-dihydropterin <=> AMP + 6-Hydroxymethyl-7,8-dihydropterin diphosphate (R03503, EC 2.7.6.3). Catalysed by 2-amino-4-hydroxy-6-hydroxymethyldihydropteridine diphosphokinase: folK (ACN6A1_07265).
- 6-(Hydroxymethyl)-7,8-dihydropterin <=> Dihydropteroate. 6-(Hydroxymethyl)-7,8-dihydropterin + 4-Aminobenzoate <=> Dihydropteroate + H2O (R03066, EC 2.5.1.15). Catalysed by dihydropteroate synthase: folP (ACN6A1_14780).
- 6-Hydroxymethyl-7,8-dihydropterin diphosphate <=> Dihydropteroate. 6-Hydroxymethyl-7,8-dihydropterin diphosphate + 4-Aminobenzoate <=> Diphosphate + Dihydropteroate (R03067, EC 2.5.1.15). Catalysed by dihydropteroate synthase: folP.
- S-Methyl-5-thio-D-ribose 1-phosphate <=> S-Methyl-5-thio-D-ribulose 1-phosphate (R04420, EC 5.3.1.23). Catalysed by methylthioribose-1-phosphate isomerase: mtnA (ACN6A1_04775).
- Uroporphyrinogen III <=> Precorrin 2. 2 S-Adenosyl-L-methionine + Uroporphyrinogen III <=> 2 S-Adenosyl-L-homocysteine + Precorrin 2 (R03194, EC 2.1.1.107). Catalysed by uroporphyrin-III C-methyltransferase: cobA (ACN6A1_24715).
- 15-cis-Phytoene <=> all-trans-Phytofluene. 15-cis-Phytoene + Acceptor <=> all-trans-Phytofluene + Reduced acceptor (R09692, EC 1.3.99.28, 1.3.99.29, 1.3.99.31). Catalysed by phytoene desaturase: crtI (ACN6A1_16330), ACN6A1_32215.
- all-trans-Phytofluene <=> all-trans-zeta-Carotene. all-trans-Phytofluene + Acceptor <=> all-trans-zeta-Carotene + Reduced acceptor (R04787, EC 1.3.99.28, 1.3.99.29, 1.3.99.31). Catalysed by phytoene desaturase: crtI, ACN6A1_32215.
- all-trans-zeta-Carotene <=> all-trans-Neurosporene. all-trans-zeta-Carotene + Reduced acceptor + Oxygen <=> all-trans-Neurosporene + 2 H2O + Acceptor (R04798, EC 1.3.99.26, 1.3.99.28, 1.3.99.31). Catalysed by phytoene desaturase: crtI, ACN6A1_32215.
- all-trans-Neurosporene <=> Lycopene. all-trans-Neurosporene + Reduced acceptor + Oxygen <=> Lycopene + Acceptor + 2 H2O (R04800, EC 1.3.99.26, 1.3.99.31). Catalysed by phytoene desaturase: crtI, ACN6A1_32215.

The pathway described above: Metabolic pathways - Myxococcus virescens
KEGG pathway mvh01100
